Glutathione metabolism in Rhizobium leguminosarum bv. trifolii (strain WSM1325)
Subsystem of Path2Models BMID000000141891, a genome-scale metabolic model of Rhizobium leguminosarum bv. trifolii (strain WSM1325). It holds 19 reactions and 52 genes.
The model assigns no subsystems; reactions are grouped by the KEGG pathway of their KEGG reaction, so a group may be only a fragment of its pathway. Arrows are two-way because the pipeline did not curate directions.

1. D-glucose-6-phosphate:NADP+ 1-oxidoreductase, EC 1.1.1.49
   H(+) + 6-O-phosphono-D-glucono-1,5-lactone + NADPH <-> NADP(+) + beta-D-glucose 6-phosphate(2-)  (intracellular)
   Genes: Rleg_0395 or Rleg_0940 or MetaCyc_GHX2_400_MONOMER or MetaCyc_GHX2_948_MONOMER

2. 6-phospho-D-gluconate:NADP+ 2-oxidoreductase (decarboxylating), EC 1.1.1.-, 1.1.1.44
   CO(2) + D-ribulose 5-phosphate(2-) + NADPH <-> 6-phosphonatooxy-D-gluconate + NADP(+)  (intracellular)
   Genes: Rleg_2349 or Rleg_3524 or MetaCyc_GHX2_2378_MONOMER or MetaCyc_GHX2_2338_MONOMER or MetaCyc_GHX2_3564_MONOMER

3. 6-phospho-D-gluconate:NADP+ 2-oxidoreductase, EC 1.1.1.43
   H(+) + 6-phospho-2-dehydro-D-gluconate(3-) + NADPH <-> 6-phosphonatooxy-D-gluconate + NADP(+)  (intracellular)

4. Isocitrate:NADP+ oxidoreductase (decarboxylating), EC 1.1.1.42
   CO(2) + 2-oxoglutarate + NADPH <-> NADP(+) + isocitrate(3-)  (intracellular)
   Genes: Rleg_2164

5. glutathione:NADP+ oxidoreductase, EC 1.6.4.2, 1.8.1.7
   H(+) + glutathione disulfide(2-) + NADPH <-> NADP(+) + 2 glutathione  (intracellular)
   Genes: Rleg_2228 or MetaCyc_GHX2_2257_MONOMER

6. glutathione:hydrogen-peroxide oxidoreductase, EC 1.11.1.9
   hydrogen peroxide + 2 glutathione <-> glutathione disulfide(2-) + 2 H2O  (intracellular)
   Genes: Rleg_1348 or MetaCyc_GHX2_1358_MONOMER

7. glutathione:lipid-hydroperoxide oxidoreductase, EC 1.11.1.12
   lipid + glutathione disulfide(2-) + 2 H2O <-> alkyl hydroperoxide + 2 glutathione  (intracellular)
   Genes: MetaCyc_GHX2_1358_MONOMER

8. gamma-L-glutamyl-L-cysteine:glycine ligase (ADP-forming), EC 6.3.2.3
   H(+) + glutathione + ADP + phosphate <-> glycine + ATP + L-gamma-glutamyl-L-cysteinate(1-)  (intracellular)
   Genes: Rleg_4600 or MetaCyc_GHX2_4663_MONOMER

9. L-glutamate:L-cysteine gamma-ligase (ADP-forming), EC 6.3.2.2
   H(+) + L-gamma-glutamyl-L-cysteinate(1-) + ADP + phosphate <-> ATP + L-cysteine zwitterion + L-glutamate  (intracellular)
   Genes: Rleg_0485 or MetaCyc_GHX2_492_MONOMER

10. L-cysteinylglycine dipeptidase, EC 3.4.11.1, 3.4.11.2, 3.4.11.23, 3.4.13.-, 3.4.13.18, 3.4.13.3
   H2O + L-cysteinylglycine <-> glycine + L-cysteine zwitterion  (intracellular)
   Genes: Rleg_1079 or Rleg_1214 or Rleg_4484 or MetaCyc_GHX2_1087_MONOMER

11. R04951, EC 3.4.11.1, 3.4.11.2, 3.4.11.23, 3.4.13.-
   H2O + R-S-Cysteinylglycine <-> S-alkyl-L-cysteine + glycine  (intracellular)
   Genes: Rleg_1079 or Rleg_1214 or Rleg_4484

12. (5-Glutamyl)-peptide:amino-acid 5-glutamyltransferase, EC 2.3.2.2
   H2O + R-S-Glutathione <-> H(+) + R-S-Cysteinylglycine + L-glutamate  (intracellular)
   Genes: Rleg_3580 or Rleg_4106 or Rleg_4692

13. glutathione gamma-glutamylaminopeptidase, EC 2.3.2.2, 3.4.11.4, 3.4.19.13
   H2O + glutathione <-> L-cysteinylglycine + L-glutamate  (intracellular)
   Genes: Rleg_3580 or Rleg_4106 or Rleg_4692

14. glutathione:L-amino-acid 5-glutamyltransferase, EC 2.3.2.2
   H(+) + an L-amino acid + glutathione <-> 5-L-glutamyl amino acid + L-cysteinylglycine  (intracellular)
   Genes: Rleg_3580 or Rleg_4106 or Rleg_4692 or MetaCyc_GHX2_3621_MONOMER or MetaCyc_GHX2_4157_MONOMER or MetaCyc_GHX2_4755_MONOMER

15. (5-L-Glutamyl)-L-amino-acid 5-glutamyltransferase (cyclizing), EC 2.3.2.4
   H(+) + an L-amino acid + 5-oxo-L-prolinate <-> 5-L-glutamyl amino acid  (intracellular)

16. 5-oxo-L-proline amidohydrolase (ATP-hydrolysing), EC 3.5.2.9
   2 H2O + ATP + 5-oxo-L-prolinate <-> H(+) + ADP + L-glutamate + phosphate  (intracellular)

17. RX:glutathione R-transferase, EC 2.5.1.18
   hexyl group + R-S-Glutathione <-> glutathione + RX  (intracellular)
   Genes: Rleg_0134 or Rleg_0513 or Rleg_0809 or Rleg_0822 or Rleg_0903 or Rleg_0907 or Rleg_0958 or Rleg_0974 or Rleg_1057 or Rleg_1077 or Rleg_1633 or Rleg_1641 or Rleg_2166 or Rleg_2295 or Rleg_4154 or Rleg_4552 or Rleg_4583 or Rleg_4614 or Rleg_5526 or Rleg_6467 or Rleg_6782

18. gamma-L-glutamyl-L-cysteinyl-glycine:spermidine ligase (ADP-forming), EC 6.3.1.8, 6.3.1.9
   H(+) + glutathionylspermidinium(2+) + ADP + phosphate <-> spermidine(3+) + ATP + glutathione  (intracellular)
   Genes: MetaCyc_GHX2_5340_MONOMER

19. L-ornithine carboxy-lyase (putrescine-forming), EC 4.1.1.17
   H(+) + L-ornithinium(1+) <-> putrescine + CO(2)  (intracellular)
   Genes: Rleg_3689 or MetaCyc_GHX2_3731_MONOMER